One subsystem of AGORA2 Salmonella enterica subsp enterica serovar Agona str 20 H 06, a genome-scale metabolic model of Salmonella enterica subsp enterica serovar Agona str 20 H 06, version 2.01: 24 reactions and 27 genes.

1. Amylomaltase (maltotriose), EC 2.4.1.25
   Maltose + maltotriose → D-glucose + Maltotetraose  (cytosol)
   Genes: SA20_RS15005

2. beta-glucosidase (methyl-alpha-D-glucoside), EC 3.2.1.21
   H2O + alpha-Methyl-D-glucoside ⇌ D-glucose + methanol  (cytosol)
   Genes: SA20_RS23640 or WP_000871527.1

3. beta-glucosidase, EC 3.2.1.21
   H2O + beta-Methylglucoside ⇌ D-glucose + methanol  (cytosol)
   Genes: WP_000871527.1 or SA20_RS23640

4. Sucrose:sucrose 1F-beta-D-fructosyltransferase
   2 Sucrose ⇌ 1F-beta-D-Fructosylsucrose + D-glucose  (cytosol)
   Genes: WP_000191407.1 or SA20_RS21205

5. Amylomaltase (maltotetraose), EC 2.4.1.25
   Maltose + Maltotetraose → D-glucose + maltopentaose  (cytosol)
   Genes: SA20_RS15005

6. Amylomaltase (maltopentaose), EC 2.4.1.25
   Maltose + maltopentaose → D-glucose + Maltohexaose  (cytosol)
   Genes: SA20_RS15005

7. Amylomaltase (maltohexaose), EC 2.4.1.25
   Maltose + Maltohexaose → D-glucose + maltoheptaose  (cytosol)
   Genes: SA20_RS15005

8. Maltodextrin phosphorylase (maltoheptaose), EC 2.4.1.1
   maltoheptaose + phosphate ⇌ D-Glucose 1-phosphate + Maltohexaose  (cytosol)
   Genes: WP_000082241.1 or SA20_RS15000

9. 3 phospho D glyceroyl phosphate alpha D glucose 1 phosphate 6 phosphotransferase
   3-Phospho-D-glyceroyl phosphate + D-Glucose 1-phosphate ⇌ 3-Phospho-D-glycerate + Alpha-D-Glucose 1,6-bisphosphate  (cytosol)
   Genes: SA20_RS22885

10. Glucose-1-phosphate cytidylyltransferase (EC 2.7.7.33)
   CTP + D-Glucose 1-phosphate + H+ ⇌ CDPglucose + Diphosphate  (cytosol)
   Genes: WP_000648785.1 or SA20_RS22200

11. Maltodextrin phosphorylase (maltopentaose), EC 2.4.1.1
   maltopentaose + phosphate ⇌ D-Glucose 1-phosphate + Maltotetraose  (cytosol)
   Genes: SA20_RS15000 or WP_000082241.1

12. Maltodextrin phosphorylase (maltohexaose), EC 2.4.1.1
   Maltohexaose + phosphate ⇌ D-Glucose 1-phosphate + maltopentaose  (cytosol)
   Genes: WP_000082241.1 or SA20_RS15000

13. 1,4-beta-D-Glucan glucohydrolase, EC 3.2.1.21
   cellobiose + H2O → 2 D-glucose  (cytosol)
   Genes: SA20_RS23640 or WP_000871527.1

14. beta-glucoside kinase, cellobiose kinase
   ATP + cellobiose → 6-Phospho-beta-D-glucosyl-(1,4)-D-glucose + ADP + H+  (cytosol)
   Genes: WP_001257320.1 or SA20_RS12845

15. glycogen synthase (ADPGlc), EC 2.4.1.21
   ADP alpha-D-glucoside(2-) → ADP + Glycogen + H+  (cytosol)
   Genes: SA20_RS14905

16. glycogen phosphorylase
   Glycogen + phosphate → D-Glucose 1-phosphate  (cytosol)
   Genes: (WP_000082241.1 or SA20_RS15000) or (WP_000993424.1 or SA20_RS14910)

17. Alpha-Glucosidase, EC 3.2.1.20
   H2O + Maltose → 2 D-glucose  (cytosol)
   Genes: WP_000107277.1 or SA20_RS20620

18. maltose-6-phosphate hydrolase, EC 3.2.1.122
   H2O + Maltose 6-phosphate → D-Glucose 6-phosphate + D-glucose  (cytosol)

19. alpha,alpha-trehalose-phosphate synthase (UDP-forming), EC 2.4.1.15
   D-Glucose 6-phosphate + UDPglucose → H+ + alpha,alpha-Trehalose 6-phosphate + UDP  (cytosol)
   Genes: SA20_RS18150

20. trehalose-6-phosphate hydrolase, EC 3.2.1.93
   H2O + alpha,alpha-Trehalose 6-phosphate → D-Glucose 6-phosphate + D-glucose  (cytosol)
   Genes: SA20_RS13450

21. trehalose-phosphatase, EC 3.1.3.12
   H2O + alpha,alpha-Trehalose 6-phosphate → phosphate + Trehalose  (cytosol)
   Genes: SA20_RS18155

22. Alpha, Alpha-Trehalase, EC 3.2.1.28
   H2O + Trehalose → 2 D-glucose  (cytosol)
   Genes: (WP_000934254.1 or SA20_RS17560 or WP_000612835.1) or SA20_RS14585

23. maltose O-acetyltransferase, EC 2.3.1.79
   Acetyl-CoA + Maltose ⇌ Acetyl-maltose + CoA  (cytosol)
   Genes: WP_001278793.1 or SA20_RS20290

24. UDPglucose Pyrophosphohydrolase, EC 3.6.1.45, 3.6.1.8, 3.6.1.9
   H2O + UDPglucose → D-Glucose 1-phosphate + 2 H+ + UMP  (cytosol)
   Genes: SA20_RS20180

Genes: SA20_RS15005, SA20_RS23640, WP_000871527.1, WP_001257320.1, SA20_RS12845, SA20_RS22885, WP_000648785.1, SA20_RS22200, WP_000082241.1, SA20_RS15000, WP_000993424.1, SA20_RS14910, SA20_RS14905, WP_000107277.1, SA20_RS20620, WP_001278793.1, SA20_RS20290, WP_000191407.1, SA20_RS21205, SA20_RS13450, SA20_RS18155, SA20_RS18150, WP_000934254.1, SA20_RS17560, WP_000612835.1, SA20_RS14585, SA20_RS20180

Subsystem: Starch and sucrose metabolism